Cell wall biosynthesis in Clostridioides difficile 2007855
Subsystem of AGORA2 Clostridioides difficile 2007855, a genome-scale metabolic model of Clostridioides difficile 2007855, version 2.01. It holds 60 reactions and 25 genes.

1. CDP-glycerol polyglycerophosphate glycerophosphotransferase
   N-Acetyl-beta-D-mannosaminyl-1,4-N-acetyl-D- glucosaminyldiphosphoundecaprenol + 45 CDPglycerol <-> 45 CMP + 45 H+ + Prenol-45n teichoic acid  (cytosol)

2. D-alanine-polyphosphoribitol ligase
   45 D-alanine + 45 ATP + Prenol-45n teichoic acid -> 45 AMP + 45 H2O + 45 Diphosphate + Prenol-45n teichoic acid-alanine substituted  (cytosol)
   Genes: Clostridium_difficile_2007855.RAST.CDS.2903 and Clostridium_difficile_2007855.RAST.CDS.2905 and Clostridium_difficile_2007855.RAST.CDS.2906 and Clostridium_difficile_2007855.RAST.CDS.2904

3. Teichoic acid D-alanine substituted export
   Peptidoglycan polymer (n-1 subunits) + Prenol-45n teichoic acid-alanine substituted <-> glycerol teichoic acid (n=45), linked, D-ala substituted + Undecaprenyl phosphate  (cytosol)

4. UDP-N-acetylglucosamine:undecaprenylphosphate N-acetylglucosamine -1-phosphate transferase, EC 2.7.8.33
   UDP-N-acetyl-alpha-D-glucosamine(2-) + Undecaprenyl phosphate -> UMP + Undecaprenyl diphospho N-acetyl-glucosamine  (cytosol)

5. Minor teichoic acid synthesis (n=30)
   H2O + 30 UDP-N-acetyl-D-galactosamine(2-) + 30 UDPglucose <-> minor teichoic acid (acetylgalactosamine glucose phosphate, n=30) + 30 UDP + 30 UMP  (cytosol)

6. teichuronic acid n=45 unlinked GalNAc-GlcA repeated
   45 UDP-N-acetyl-D-galactosamine(2-) + 45 UDP-D-glucuronate <-> 45 H+ + teichuronic acid (GlcA + GalNac, 45 repeating unit) + 45 UDP + 45 UMP  (cytosol)
   Genes: unknown genes and (Clostridium_difficile_2007855.RAST.CDS.2777 or Clostridium_difficile_2007855.RAST.CDS.2779) and unknown genes

7. phospho-N-acetylmuramoyl-pentapeptide-transferase (gamma-glutamate), EC 2.7.8.13
   UDP-N-acetylmuramoyl-L-alanyl-gamma-D-glutamyl-L-lysyl-D-alanyl-D-alanine + Undecaprenyl phosphate -> Undecaprenyl-diphospho-N-acetylmuramoyl-L-alanyl-gamma-D-glutamyl-L-lysyl-D-alanyl-D-alanine + UMP  (cytosol)
   Genes: Clostridium_difficile_2007855.RAST.CDS.2658

8. UDP-N-acetylglucosamine-N-acetylmuramyl-(pentapeptide)pyrophosphoryl-undecaprenol N-acetylglucosamine transferase, EC 2.4.1.227
   Undecaprenyl-diphospho-N-acetylmuramoyl-L-alanyl-gamma-D-glutamyl-L-lysyl-D-alanyl-D-alanine + UDP-N-acetyl-alpha-D-glucosamine(2-) -> H+ + Undecaprenyl-diphospho-N-acetylmuramoyl-(N-acetylglucosamine)-L-alanyl-gamma-D-glutamyl-L-lysyl-D-alanyl-D-alanine + UDP  (cytosol)
   Genes: Clostridium_difficile_2007855.RAST.CDS.2655

9. phospho-N-acetylmuramoyl-pentapeptide-transferase (meso-2,6-diaminopimelate), EC 2.7.8.13
   Undecaprenyl phosphate + UDP-N-acetylmuramoyl-L-alanyl-D-glutamyl-meso-2,6-diaminopimeloyl-D-alanyl-D-alanine -> Undecaprenyl-diphospho-N-acetylmuramoyl-L-alanyl-D-glutamyl-meso-2,6-diaminopimeloyl-D-alanyl-D-alanine + UMP  (cytosol)
   Genes: Clostridium_difficile_2007855.RAST.CDS.2658

10. UDP-N-acetylglucosamine-N-acetylmuramyl-(pentapeptide)pyrophosphoryl-undecaprenol N-acetylglucosamine transferase, EC 2.4.1.227
   UDP-N-acetyl-alpha-D-glucosamine(2-) + Undecaprenyl-diphospho-N-acetylmuramoyl-L-alanyl-D-glutamyl-meso-2,6-diaminopimeloyl-D-alanyl-D-alanine -> H+ + Undecaprenyl-diphospho-N-acetylmuramoyl-(N-acetylglucosamine)-L-ala-D-glu-meso-2,6-diaminopimeloyl-D-ala-D-ala + UDP  (cytosol)
   Genes: Clostridium_difficile_2007855.RAST.CDS.2655

11. Peptidoglycan subunit synthesis
   Peptidoglycan polymer (n-1 subunits) + H+ + Undecaprenyl-diphospho-N-acetylmuramoyl-(N-acetylglucosamine)-L-ala-D-glu-meso-2,6-diaminopimeloyl-D-ala-D-ala -> Peptidoglycan polymer (n subunits) + CO2 + Undecaprenyl diphosphate  (cytosol)
   Genes: Clostridium_difficile_2007855.RAST.CDS.778

12. undecaprenyl-diphosphatase, EC 3.6.1.27
   H2O + Undecaprenyl diphosphate -> H+ + phosphate + Undecaprenyl phosphate  (cytosol)
   Genes: Clostridium_difficile_2007855.RAST.CDS.2981 or Clostridium_difficile_2007855.RAST.CDS.1257

13. Teichoic acid glucose substituted export
   Peptidoglycan polymer (n-1 subunits) + Prenol-45n teichoic acid-glucose substituted <-> glycerol teichoic acid (n=45), linked, glucose substituted + Undecaprenyl phosphate  (cytosol)

14. Teichoic acid unsubstituted export
   Peptidoglycan polymer (n-1 subunits) + Prenol-45n teichoic acid <-> glycerol teichoic acid (n=45), linked, unsubstituted + Undecaprenyl phosphate  (cytosol)

15. Polyglycerol-phosphate alpha-glucosyltransferase
   Prenol-45n teichoic acid + 45 UDPglucose <-> 45 H+ + Prenol-45n teichoic acid-glucose substituted + 45 UDP  (cytosol)

16. Ethanolamine ammonia-lyase, EC 4.3.1.7
   Ethanolamine -> Acetaldehyde + Ammonium  (cytosol)
   Genes: Clostridium_difficile_2007855.RAST.CDS.1899 or Clostridium_difficile_2007855.RAST.CDS.1900

17. glucosamine-1-phosphate N-acetyltransferase, EC 2.3.1.157
   Acetyl-CoA + D-Glucosamine 1-phosphate -> N-Acetyl-D-glucosamine 1-phosphate + CoA + H+  (cytosol)
   Genes: 699033.6.3621_5_4.peg

18. Hexadecanoyl(palmitoyl)-glycerol-3-phosphate O-acyltransferase
   Glycerol 3-phosphate + fa6coa,Iso-C16:0 CoA Isohexadecanoyl-CoA <-> 1-hexadecanoyl-sn-glycerol 3-phosphate + CoA  (cytosol)
   Genes: Clostridium_difficile_2007855.RAST.CDS.1091 and Clostridium_difficile_2007855.RAST.CDS.2634

19. isoheptadecanoyl-UDP-glucosyltransferase (monoglucosyl)
   1,2-Diisoheptadecanoyl-sn-glycerol + UDPglucose <-> H+ + Monoglucosyl-1,2 diisoheptadecanoylglycerol + UDP  (cytosol)
   Genes: Clostridium_difficile_2007855.RAST.CDS.2730

20. isoheptadecanoyl-UDP-glucosyltransferase (diglucosyl)
   Monoglucosyl-1,2 diisoheptadecanoylglycerol + UDPglucose <-> Diglucosyl-1,2 diisoheptadecanoylglycerol + H+ + UDP  (cytosol)
   Genes: Clostridium_difficile_2007855.RAST.CDS.2730

21. isoheptadecanoyl-lipoteichoic acid synthesis (n=24), linked, unsubstituted, EC 2.7.8.12
   24 CDPglycerol + Diglucosyl-1,2 diisoheptadecanoylglycerol <-> 24 CMP + 24 H+ + Isoheptadecanoyllipoteichoic acid (n=24), linked, unsubstituted  (cytosol)

22. Isoheptadecanoyl-lipoteichoic acid synthesis n=24 linked glucose substituted
   Isoheptadecanoyllipoteichoic acid (n=24), linked, unsubstituted + 24 UDPglucose <-> 24 H+ + Isoheptadecanoyllipoteichoic acid (n=24), linked, glucose substituted + 24 UDP  (cytosol)

23. Isoheptadecanoyl-lipoteichoic acid synthesis n=24 unlinked D-alanine substituted
   24 D-alanine + 24 ATP + Isoheptadecanoyllipoteichoic acid (n=24), linked, unsubstituted -> 24 AMP + 24 H2O + Isoheptadecanoyllipoteichoic acid (n=24), linked, D-alanine substituted + 24 Diphosphate  (cytosol)
   Genes: Clostridium_difficile_2007855.RAST.CDS.2906

24. isoheptadecanoyl-lipoteichoic acid synthesis (n=24), linked, N-acetylglucosamine substituted, EC 2.7.8.-
   Isoheptadecanoyllipoteichoic acid (n=24), linked, unsubstituted + 24 UDP-N-acetyl-alpha-D-glucosamine(2-) <-> 24 H+ + Isoheptadecanoyllipoteichoic acid (n=24), linked, N-acetyl-D-glucosamine + 24 UDP  (cytosol)

25. isopentadecanoyl-UDP-glucosyltransferase (monoglucosyl)
   1,2-Diisopentadecanoyl-sn-glycerol + UDPglucose <-> H+ + Monoglucosyl-1,2 diisopentadecanoylglycerol + UDP  (cytosol)
   Genes: Clostridium_difficile_2007855.RAST.CDS.2730

26. isopentadecanoyl-UDP-glucosyltransferase (diglucosyl)
   Monoglucosyl-1,2 diisopentadecanoylglycerol + UDPglucose <-> Diglucosyl-1,2 diisopentadecanoylglycerol + H+ + UDP  (cytosol)
   Genes: Clostridium_difficile_2007855.RAST.CDS.2730

27. isotetradecanoyl-UDP-glucosyltransferase (monoglucosyl)
   1,2-Diisotetradecanoyl-sn-glycerol + UDPglucose <-> H+ + Monoglucosyl-1,2 diisotetradecanoylglycerol + UDP  (cytosol)
   Genes: Clostridium_difficile_2007855.RAST.CDS.2730

28. isotetradecanoyl-UDP-glucosyltransferase (diglucosyl)
   Monoglucosyl-1,2 diisotetradecanoylglycerol + UDPglucose <-> Diglucosyl-1,2 diisotetradecanoylglycerol + H+ + UDP  (cytosol)
   Genes: Clostridium_difficile_2007855.RAST.CDS.2730

29. isohexadecanoyl-UDP-glucosyltransferase (monoglucosyl)
   1,2-Diisohexadecanoyl-sn-glycerol + UDPglucose <-> H+ + Monoglucosyl-1,2 diisohexadecanoylglycerol + UDP  (cytosol)
   Genes: Clostridium_difficile_2007855.RAST.CDS.2730

30. isohexadecanoyl-UDP-glucosyltransferase (diglucosyl)
   Monoglucosyl-1,2 diisohexadecanoylglycerol + UDPglucose <-> Diglucosyl-1,2 diisohexadecanoylglycerol + H+ + UDP  (cytosol)
   Genes: Clostridium_difficile_2007855.RAST.CDS.2730

31. Myristoyl-UDP-glucosyltransferase monoglucosyl
   1,2-Diacyl-sn-glycerol (ditetradecanoyl, n-C14:0) + UDPglucose <-> H+ + Monoglucosyl-1,2 dimyristoylglycerol + UDP  (cytosol)
   Genes: Clostridium_difficile_2007855.RAST.CDS.2730

32. Myristoyl-UDP-glucosyltransferase diglucosyl
   Monoglucosyl-1,2 dimyristoylglycerol + UDPglucose <-> Diglucosyl-1,2 dimyristoylglycerol + H+ + UDP  (cytosol)
   Genes: Clostridium_difficile_2007855.RAST.CDS.2730

33. phosphoglucosamine mutase, EC 5.4.2.10
   D-Glucosamine 1-phosphate <-> D-Glucosamine 6-phosphate  (cytosol)
   Genes: 699033.6.136_3.peg

34. Palmitoyl-UDP-glucosyltransferase monoglucosyl
   1,2-Diacyl-sn-glycerol (dihexadecanoyl, n-C16:0) + UDPglucose <-> H+ + Monoglucosyl-1,2 dipalmitoylglycerol + UDP  (cytosol)
   Genes: Clostridium_difficile_2007855.RAST.CDS.2730

35. Palmitoyl-UDP-glucosyltransferase diglucosyl
   Monoglucosyl-1,2 dipalmitoylglycerol + UDPglucose <-> Diglucosyl-1,2 dipalmitoylglycerol + H+ + UDP  (cytosol)
   Genes: Clostridium_difficile_2007855.RAST.CDS.2730

36. Stearoyl-glycerol-3-phosphate O-acyltransferase
   Glycerol 3-phosphate + Stearoyl-CoA (n-C18:0CoA) -> 1-octadecanoyl-sn-glycerol 3-phosphate + CoA  (cytosol)
   Genes: Clostridium_difficile_2007855.RAST.CDS.1091 and Clostridium_difficile_2007855.RAST.CDS.2634

37. Stearoyl-UDP-glucosyltransferase monoglucosyl
   1,2-Diacyl-sn-glycerol (dioctadecanoyl, n-C18:0) + UDPglucose -> H+ + Monoglucosyl-1,2 distearoylglycerol + UDP  (cytosol)
   Genes: Clostridium_difficile_2007855.RAST.CDS.2730

38. Stearoyl-UDP-glucosyltransferase diglucosyl
   Monoglucosyl-1,2 distearoylglycerol + UDPglucose -> Diglucosyl-1,2 distearoylglycerol + H+ + UDP  (cytosol)
   Genes: Clostridium_difficile_2007855.RAST.CDS.2730

39. stearoyl-lipoteichoic acid synthesis (n=24), linked, unsubstituted, EC 2.7.8.12
   24 CDPglycerol + Diglucosyl-1,2 distearoylglycerol <-> 24 CMP + 24 H+ + Stearoyllipoteichoic acid (n=24), linked, unsubstituted  (cytosol)

40. Stearoyl-lipoteichoic acsd synthesis n=24 linked glucose substituted
   Stearoyllipoteichoic acid (n=24), linked, unsubstituted + 24 UDPglucose <-> 24 H+ + Stearoyllipoteichoic acid (n=24), linked, glucose substituted + 24 UDP  (cytosol)

41. Stearoyl-lipoteichoic acid synthesis n=24 unlinked D-alanine substituted
   24 D-alanine + 24 ATP + Stearoyllipoteichoic acid (n=24), linked, unsubstituted -> 24 AMP + 24 H2O + 24 Diphosphate + Stearoyllipoteichoic acid (n=24), linked, D-alanine substituted  (cytosol)
   Genes: Clostridium_difficile_2007855.RAST.CDS.2906

42. stearoyl-lipoteichoic acid synthesis (n=24), linked, N-acetylglucosamine substituted, EC 2.7.8.-
   Stearoyllipoteichoic acid (n=24), linked, unsubstituted + 24 UDP-N-acetyl-alpha-D-glucosamine(2-) <-> 24 H+ + Stearoyllipoteichoic acid (n=24), linked, N-acetyl-D-glucosamine + 24 UDP  (cytosol)

43. Tetradecanoyl-CoA(myristoyl)-glycerol-3-phosphate O-acyltransferase
   Glycerol 3-phosphate + Tetradecanoyl-CoA (n-C14:0CoA) <-> 1-tetradecanoyl-sn-glycerol 3-phosphate + CoA  (cytosol)
   Genes: Clostridium_difficile_2007855.RAST.CDS.2634 and Clostridium_difficile_2007855.RAST.CDS.1091

44. DTDP-4-Dehydrorhamnose 3, 5-Epimerase, EC 5.1.3.13
   dTDP-4-dehydro-6-deoxy-alpha-D-glucose(2-) -> dTDP-4-dehydro-6-deoxy-L-mannose(2-)  (cytosol)
   Genes: Clostridium_difficile_2007855.RAST.CDS.246

45. anteisoheptadecanoyl-lipoteichoic acid synthesis (n=24), linked, unsubstituted, EC 2.7.8.12
   24 CDPglycerol + Diglucosyl-1,2 dianteisoheptadecanoylglycerol <-> Anteisoheptadecanoyllipoteichoic acid (n=24), linked, unsubstituted + 24 CMP + 24 H+  (cytosol)

46. Anteisoheptadecanoyl-lipoteichoic acid synthesis n=24 linked glucose substituted
   Anteisoheptadecanoyllipoteichoic acid (n=24), linked, unsubstituted + 24 UDPglucose <-> Anteisoheptadecanoyllipoteichoic acid (n=24), linked, glucose substituted + 24 H+ + 24 UDP  (cytosol)

47. Anteisoheptadecanoyl-lipoteichoic acid synthesis n=24 unlinked D-alanine substituted
   Anteisoheptadecanoyllipoteichoic acid (n=24), linked, unsubstituted + 24 D-alanine + 24 ATP -> Anteisoheptadecanoyllipoteichoic acid (n=24), linked, D-alanine substituted + 24 AMP + 24 H2O + 24 Diphosphate  (cytosol)
   Genes: Clostridium_difficile_2007855.RAST.CDS.2906

48. anteisoheptadecanoyl-lipoteichoic acid synthesis (n=24), linked, N-acetylglucosamine substituted, EC 2.7.8.-
   Anteisoheptadecanoyllipoteichoic acid (n=24), linked, unsubstituted + 24 UDP-N-acetyl-alpha-D-glucosamine(2-) <-> Anteisoheptadecanoyllipoteichoic acid (n=24), linked, N-acetyl-D-glucosamine + 24 H+ + 24 UDP  (cytosol)

49. Myristoyl-lipoteichoic acid synthesis n=24 unlinked D-alanine substituted
   24 D-alanine + 24 ATP + Myristoyllipoteichoic acid (n=24), linked, unsubstituted -> 24 AMP + 24 H2O + Myristoyllipoteichoic acid (n=24), linked, D-alanine substituted + 24 Diphosphate  (cytosol)
   Genes: Clostridium_difficile_2007855.RAST.CDS.2906

50. Palmitoyl-lipoteichoic acid synthesis n=24 unlinked D-alanine substituted
   24 D-alanine + 24 ATP + Palmitoyllipoteichoic acid (n=24), linked, unsubstituted -> 24 AMP + 24 H2O + Palmitoyllipoteichoic acid (n=24), linked, D-alanine substituted + 24 Diphosphate  (cytosol)
   Genes: Clostridium_difficile_2007855.RAST.CDS.2906

51. Anteisopentadecanoyl-lipoteichoic acid synthesis n=24 unlinked D-alanine substituted
   Anteisopentadecanoyllipoteichoic acid (n=24), linked, unsubstituted + 24 D-alanine + 24 ATP -> Anteisopentadecanoyllipoteichoic acid (n=24), linked, D-alanine substituted + 24 AMP + 24 H2O + 24 Diphosphate  (cytosol)
   Genes: Clostridium_difficile_2007855.RAST.CDS.2906

52. Isotetradecanoyl-lipoteichoic acid synthesis n=24 unlinked D-alanine substituted
   24 D-alanine + 24 ATP + Isotetradecanoyllipoteichoic acid (n=24), linked, unsubstituted -> 24 AMP + 24 H2O + Isotetradecanoyllipoteichoic acid (n=24), linked, D-alanine substituted + 24 Diphosphate  (cytosol)
   Genes: Clostridium_difficile_2007855.RAST.CDS.2906

53. Isopentadecanoyl-lipoteichoic acid synthesis n=24 unlinked D-alanine substituted
   24 D-alanine + 24 ATP + Isopentadecanoyllipoteichoic acid (n=24), linked, unsubstituted -> 24 AMP + 24 H2O + Isopentadecanoyllipoteichoic acid (n=24), linked, D-alanine substituted + 24 Diphosphate  (cytosol)
   Genes: Clostridium_difficile_2007855.RAST.CDS.2906

54. Isohexadecanoyl-lipoteichoic acid synthesis n=24 unlinked D-alanine substituted
   24 D-alanine + 24 ATP + Isohexadecanoyllipoteichoic acid (n=24), linked, unsubstituted -> 24 AMP + 24 H2O + Isohexadecanoyllipoteichoic acid (n=24), linked, D-alanine substituted + 24 Diphosphate  (cytosol)
   Genes: Clostridium_difficile_2007855.RAST.CDS.2906

55. UDP-N-acetylenolpyruvoylglucosamine reductase, EC 1.1.1.158
   H+ + NADPH + UDP-N-acetyl-3-O-(1-carboxyvinyl)-D-glucosamine -> NADP+ + UDP-N-acetylmuramate  (cytosol)
   Genes: Clostridium_difficile_2007855.RAST.CDS.3469

56. UDP-N-acetylmuramoyl-L-alanine synthetase, EC 6.3.2.8
   L-alanine + ATP + UDP-N-acetylmuramate -> ADP + H+ + phosphate + UDP-N-acetylmuramoyl-L-alanine  (cytosol)
   Genes: Clostridium_difficile_2007855.RAST.CDS.3611

57. UDP-N-acetylmuramoyl-L-alanyl-D-glutamate synthetase, EC 6.3.2.9
   ATP + D-Glutamate + UDP-N-acetylmuramoyl-L-alanine -> ADP + H+ + phosphate + UDP-N-acetylmuramoyl-L-alanyl-D-glutamate  (cytosol)
   Genes: Clostridium_difficile_2007855.RAST.CDS.2657

58. UDP-N-acetylmuramoyl-L-alanyl-D-glutamyl-meso-2,6-diaminopimelate synthetase, EC 6.3.2.13
   meso-2,6-Diaminoheptanedioate + ATP + UDP-N-acetylmuramoyl-L-alanyl-D-glutamate -> ADP + H+ + phosphate + UDP-N-acetylmuramoyl-L-alanyl-D-gamma-glutamyl-meso-2,6-diaminopimelate  (cytosol)
   Genes: Clostridium_difficile_2007855.RAST.CDS.2668

59. UDP-N-acetylmuramoyl-L-alanyl-D-glutamyl-meso-2,6-diaminopimeloyl-D-alanyl-D-alanine synthetase, EC 6.3.2.15
   D-Alanyl-D-alanine + ATP + UDP-N-acetylmuramoyl-L-alanyl-D-gamma-glutamyl-meso-2,6-diaminopimelate -> ADP + H+ + phosphate + UDP-N-acetylmuramoyl-L-alanyl-D-glutamyl-meso-2,6-diaminopimeloyl-D-alanyl-D-alanine  (cytosol)

60. Undecaprenyl diphosphate synthase, EC 2.5.1.31
   Farnesyl diphosphate + 8 Isopentenyl diphosphate -> 8 Diphosphate + Undecaprenyl diphosphate  (cytosol)
   Genes: Clostridium_difficile_2007855.RAST.CDS.2135 or Clostridium_difficile_2007855.RAST.CDS.2767

Genes: Clostridium_difficile_2007855.RAST.CDS.2903, Clostridium_difficile_2007855.RAST.CDS.2905, Clostridium_difficile_2007855.RAST.CDS.2906, Clostridium_difficile_2007855.RAST.CDS.2904, Clostridium_difficile_2007855.RAST.CDS.1899, Clostridium_difficile_2007855.RAST.CDS.1900, 699033.6.3621_5_4.peg, Clostridium_difficile_2007855.RAST.CDS.1091, Clostridium_difficile_2007855.RAST.CDS.2634, Clostridium_difficile_2007855.RAST.CDS.2730, Clostridium_difficile_2007855.RAST.CDS.2658, Clostridium_difficile_2007855.RAST.CDS.778, 699033.6.136_3.peg, Clostridium_difficile_2007855.RAST.CDS.246, Clostridium_difficile_2007855.RAST.CDS.2777, Clostridium_difficile_2007855.RAST.CDS.2779, Clostridium_difficile_2007855.RAST.CDS.2668, Clostridium_difficile_2007855.RAST.CDS.2655, Clostridium_difficile_2007855.RAST.CDS.2657, Clostridium_difficile_2007855.RAST.CDS.3611, Clostridium_difficile_2007855.RAST.CDS.3469, Clostridium_difficile_2007855.RAST.CDS.2981, Clostridium_difficile_2007855.RAST.CDS.1257, Clostridium_difficile_2007855.RAST.CDS.2135, Clostridium_difficile_2007855.RAST.CDS.2767